Achromobacter xylosoxidans GCA_014490035.1 (cristalzucsd/Achromobacter_xylosoxidans): Glyoxylate Metabolism
Organism: Achromobacter xylosoxidans
5 reactions and 4 genes.
The model file names no subsystems; reactions are grouped by the subsystem or pathway that their identifiers have in BiGG, VMH, KEGG or MetaCyc, so a group may be only a fragment of its pathway.

reaction | equation | compartment | EC | gene rule | PMID
GLYCK: Glycerate kinase | ATP + (R)-Glycerate → H+ + 3-Phospho-D-glycerate + ADP | cytoplasm | 2.7.1.31 | G_QNP85091__46__1 [QNP85091.1] | -
DHGLYH: Dehydroglycine Hydratase | H+ + Dehydroglycine + H2O → Glyoxylate + Ammonium | cytoplasm | - | G_QNP85192__46__1 [QNP85192.1] | -
GLYCLTDx: Glycolate dehydrogenase (NAD) | H+ + Glyoxylate + Nicotinamide adenine dinucleotide - reduced → Glycolate + Nicotinamide adenine dinucleotide | cytoplasm | 1.1.1.79, 1.1.1.26, 1.1.1.29 | G_QNP85206__46__1 [QNP85206.1] | -
GLYCLTDy: Glycolate dehydrogenase (NADP) | H+ + Glyoxylate + Nicotinamide adenine dinucleotide phosphate - reduced → Glycolate + Nicotinamide adenine dinucleotide phosphate | cytoplasm | 1.1.1.79 | G_QNP85206__46__1 [QNP85206.1] | -
GLXCL: Glyoxalate carboligase | H+ + 2 Glyoxylate → 2-Hydroxy-3-oxopropanoate + CO2 | cytoplasm | 4.1.1.47 | G_QNP88895__46__1 [QNP88895.1] | -

Genes: G_QNP85206__46__1, G_QNP85091__46__1, G_QNP85192__46__1, G_QNP88895__46__1